# Biosynthesis of unsaturated fatty acids - Rickettsia rickettsii Hino
KEGG pathway rrn01040
Organism: Rickettsia rickettsii Hino (Prokaryotes > Bacteria > Alphaproteobacteria > Rickettsia)
Derived from the reference map by orthology, which does not show that the pathway is active here.
Class: Metabolism > Lipid metabolism

Reactions:
Stearoyl-CoA => Oleoyl-CoA. Stearoyl-CoA + 2 Ferrocytochrome b5 + Oxygen + 2 H+ <=> Oleoyl-CoA + 2 Ferricytochrome b5 + 2 H2O (R02222, EC 1.14.19.1). Catalysed by stearoyl-CoA desaturase (Delta-9 desaturase): RPJ_00385.
Palmitoyl-CoA => Palmitoleoyl-CoA. Palmitoyl-CoA + 2 Ferrocytochrome b5 + Oxygen + 2 H+ <=> Palmitoleoyl-CoA + 2 Ferricytochrome b5 + 2 H2O (R12173, EC 1.14.19.1). Catalysed by stearoyl-CoA desaturase (Delta-9 desaturase): RPJ_00385.
